D-Glutamine and D-glutamate metabolism in Helicobacter pylori SouthAfrica20
Subsystem of 1352356.3 (emmamglass/Bacterial_Pathogens_GENRE_Database), a genome-scale metabolic model of Helicobacter pylori SouthAfrica20. It holds 3 reactions and 3 genes.
The model file names no subsystems; reactions are grouped by the subsystem or pathway that their identifiers have in BiGG, VMH, KEGG or MetaCyc, so a group may be only a fragment of its pathway.
Identifiers like hpys:HPSA20_0560 are KEGG genes, often of other species, which seem to stand in for this genome's matching genes.

1. Glutamate Racemase, EC 5.1.1.3
   L-Glutamate ⇌ D-Glutamate  (cytosol)
   Genes: hpys:HPSA20_0560

2. UDP-N-acetylmuramoyl-L-alanine:D-glutamate ligase(ADP-forming), EC 6.3.2.9
   UDP-N-acetylmuramoyl-L-alanine + ATP + D-Glutamate → UDP-N-acetylmuramoyl-L-alanyl-D-glutamate + ADP + Phosphate + H+  (cytosol)
   Genes: hpys:HPSA20_0527

3. UDP-N-acetylmuramate:L-alanine ligase (ADP-forming), EC 6.3.2.8
   UDP-MurNAc + ATP + L-Alanine → UDP-N-acetylmuramoyl-L-alanine + ADP + Phosphate + H+  (cytosol)
   Genes: hpys:HPSA20_0649